One subsystem of Path2Models BMID000000141161, a genome-scale metabolic model of Ehrlichia chaffeensis (strain Arkansas): 4 reactions and 2 genes.
The model assigns no subsystems; reactions are grouped by the KEGG pathway of their KEGG reaction, so a group may be only a fragment of its pathway. Arrows are two-way because the pipeline did not curate directions.

1. protein N6-(octanoyl)lysine:sulfur sulfurtransferase, EC 2.8.1.8
   2 5'-deoxyadenosine + 2 L-methionine zwitterion + a [lipoyl-carrier protein] N6-lipoyl-L-lysine <-> 2 S-adenosyl-L-methionine + Protein N6-(octanoyl)lysine + 2 a sulfur acceptor  (intracellular)
   Genes: ECH_0490

2. octanoyl-[acp]:protein N6-octanoyltransferase, EC 2.3.1.181
   apoprotein + octanoyl-[acyl-carrier protein] <-> Protein N6-(octanoyl)lysine + holo-[acyl-carrier protein]  (intracellular)
   Genes: ECH_0371

3. lipoyl-[acp]:protein N6-lipoyltransferase, EC 2.3.1.181
   holo-[acyl-carrier protein] + a [lipoyl-carrier protein] N6-lipoyl-L-lysine <-> Lipoyl-[acp] + apoprotein  (intracellular)
   Genes: ECH_0371

4. octanoyl-[acp]:sulfur sulfurtransferase, EC 2.8.1.8
   2 5'-deoxyadenosine + 2 L-methionine zwitterion + Lipoyl-[acp] <-> 2 S-adenosyl-L-methionine + 2 a sulfur acceptor + octanoyl-[acyl-carrier protein]  (intracellular)
   Genes: ECH_0490

Genes: ECH_0490, ECH_0371

Subsystem: Lipoic acid metabolism